W292_S349.asm1 (Gibbons-Lab/2023_cdiff_venturelli): Carbohydrate Metabolism
Organism: an organism or community that the file does not name
3 reactions and 2 genes.
The model file names no subsystems; reactions are grouped by the subsystem or pathway that their identifiers have in BiGG, VMH, KEGG or MetaCyc, so a group may be only a fragment of its pathway.

reaction | equation | compartment | EC | gene rule | PMID
AB6PGH_1: Arbutin 6-phosphate glucohydrolase | Arbutin 6-phosphate + H2O -> Beta D glucose 6 phosphate + Hydroquinone | cytosol | - | W292_S349_k141_95_162 | -
AMANK_1: N-acetyl-D-mannosamine kinase | N-Acetyl-D-mannosamine + ATP -> N-Acetyl-D-mannosamine 6-phosphate + ADP + H+ | cytosol | - | W292_S349_k141_43_200 | -
GNK_1: Gluconokinase | ATP + D-Gluconate -> 6-Phospho-D-gluconate + ADP + H+ | cytosol | - | - | -

Genes: W292_S349_k141_95_162, W292_S349_k141_43_200